Gut microbiome atlas model msp_0974c: Aminoacyl-tRNA biosynthesis
Organism: Gemella sanguinis (metagenomic species pangenome msp_0974c)
17 reactions.
The model file names no subsystems; reactions are grouped by the subsystem or pathway that their identifiers have in BiGG, VMH, KEGG or MetaCyc, so a group may be only a fragment of its pathway.

- ATP + H+ + L-Tyrosine + tRNA(Tyr) => PPi + AMP + L-Tyrosyl-tRNA(Tyr) in the cytosol. L-Tyrosine:tRNA(Tyr) ligase (AMP-forming) (EC 6.1.1.1), no gene assigned.
- ATP + L-Alanine + H+ + tRNA(Ala) => PPi + AMP + L-Alanyl-tRNA in the cytosol. L-Alanine:tRNA(Ala) ligase (AMP-forming) (EC 6.1.1.7), no gene assigned.
- ATP + L-Arginine + H+ + tRNA(Arg) => PPi + AMP + L-Arginyl-tRNA in the cytosol. L-Arginine:tRNA(Arg) ligase (AMP-forming) (EC 6.1.1.19), no gene assigned.
- ATP + H+ + L-Asparagine + tRNA(Asn) => PPi + AMP + Asn-tRNA(Asn) in the cytosol. L-Asparagine:tRNA(Asn) ligase (AMP-forming) (EC 6.1.1.22), no gene assigned.
- ATP + H+ + L-Cysteine + tRNA(Cys) => PPi + AMP + L-Cysteinyl-tRNA(Cys) in the cytosol. L-Cysteine:tRNA(Cys) ligase (AMP-forming) (EC 6.1.1.16), no gene assigned.
- ATP + Glycine + H+ + tRNA(Gly) => PPi + AMP + Glycyl-tRNA(Gly) in the cytosol. Glycine:tRNA(Gly) ligase (AMP-forming) (EC 6.1.1.14), no gene assigned.
- ATP + H+ + L-Histidine + tRNA(His) => PPi + AMP + L-Histidyl-tRNA(His) in the cytosol. L-Histidine:tRNA(His) ligase (AMP-forming) (EC 6.1.1.21), no gene assigned.
- ATP + H+ + L-Isoleucine + tRNA(Ile) => PPi + AMP + L-Isoleucyl-tRNA(Ile) in the cytosol. L-Isoleucine:tRNA(Ile) ligase (AMP-forming) (EC 6.1.1.5), no gene assigned.
- ATP + H+ + L-Leucine + tRNA(Leu) => PPi + AMP + L-Leucyl-tRNA in the cytosol. L-Leucine:tRNA(Leu) ligase (AMP-forming) (EC 6.1.1.4), no gene assigned.
- ATP + L-Methionine + H+ + tRNA(Met) => PPi + AMP + L-Methionyl-tRNA in the cytosol. L-Methionine:tRNAMet ligase (AMP-forming) (EC 6.1.1.10), no gene assigned.
- ATP + L-Phenylalanine + H+ + tRNA(Phe) => PPi + AMP + L-Phenylalanyl-tRNA(Phe) in the cytosol. L-Phenylalanine:tRNA(Ala) ligase (AMP-forming) (EC 6.1.1.20), no gene assigned.
- ATP + H+ + L-Proline + tRNA(Pro) => PPi + AMP + L-Prolyl-tRNA(Pro) in the cytosol. L-Proline:tRNA(Pro) ligase (AMP-forming) (EC 6.1.1.15), no gene assigned.
- ATP + L-Serine + tRNA(Ser) => PPi + AMP + L-Seryl-tRNA(Ser) in the cytosol. L-Serine:tRNA(Ser) ligase (AMP-forming) (EC 6.1.1.11), no gene assigned.
- ATP + L-Threonine + tRNA(Thr) => PPi + AMP + L-Threonyl-tRNA(Thr) in the cytosol. L-Threonine:tRNA(Thr) ligase (AMP-forming) (EC 6.1.1.3), no gene assigned.
- ATP + L-Tryptophan + H+ + tRNA(Trp) => PPi + AMP + L-Tryptophanyl-tRNA(Trp) in the cytosol. L-Tryptophan -tRNA(Trp) ligase (AMP-forming) (EC 6.1.1.2), no gene assigned.
- ATP + H+ + L-Valine + tRNA(Val) => PPi + AMP + L-Valyl-tRNA(Val) in the cytosol. L-Valine:tRNAVal ligase (AMP-forming) (EC 6.1.1.9), no gene assigned.
- ATP + L-Aspartate + H+ + tRNA(Asp) => PPi + AMP + L-Aspartyl-tRNA(Asp) in the cytosol. L-Aspartate:tRNA(Asp) ligase (AMP-forming) (EC 6.1.1.12, 6.1.1.23), no gene assigned.